One subsystem of AA1 (Toepfer-Lab/C7-maize-syncom), a genome-scale metabolic model of an organism or community that the file does not name: 4 reactions and 3 genes.
The model file names no subsystems; reactions are grouped by the subsystem or pathway that their identifiers have in BiGG, VMH, KEGG or MetaCyc, so a group may be only a fragment of its pathway.

1. APAT_1
   ATP + Propionate (n-C3:0) ⇌ Propionyladenylate + Diphosphate  (cytosol)
   Genes: WP_079224029.1 or WP_079224340.1

2. PACPT_1
   Coenzyme A + Propionyladenylate ⇌ AMP + Propanoyl-CoA  (cytosol)
   Genes: WP_079224029.1 or WP_079224340.1

3. PPNDH2
   Flavin adenine dinucleotide oxidized + Propanoyl-CoA ⇌ Flavin adenine dinucleotide reduced + Propenoyl-CoA  (cytosol)
   Genes: WP_079224871.1

4. (S)-Methylmalonate semialdehyde:NAD+ oxidoreductase (CoA-propanoylating), EC 1.2.1.27
   Coenzyme A + (S)-Methylmalonate semialdehyde + Nicotinamide adenine dinucleotide → CO2 + Nicotinamide adenine dinucleotide - reduced + Propanoyl-CoA  (cytosol)
   Genes: WP_079224871.1
   Rhea 31047, 31048; KEGG R00935; MetaNetX MNXR101666

Genes: WP_079224029.1, WP_079224340.1, WP_079224871.1

Subsystem: Propanoate metabolism